A KEGG organism pathway
Organism: Azospirillum sp. B510 (Prokaryotes > Bacteria > Alphaproteobacteria > Azospirillum)
The steps and any description are KEGG's general ones. This genome's genes are matched to them by orthology.
Only part of this genome's gene assignments is listed here.

Interactions and regulation (reference wiring, genes placed by orthology):
  Key: -> activation, -| inhibition, => induced expression, =| repressed expression, --- binding, -+- dissociation, ..> indirect effect, -/- lost interaction, ... state change.
  AZL_011950 [prtC]/AZL_014670 [prtC]/AZL_f00090 [prtC] -| LL-37
  lpxA -> KDO2-lipid A

Genes:
  lpxA (AZL_016150): UDP-N-acetylglucosamine acyltransferase [K00677; EC 2.3.1.129]
  AZL_011950: secreted protease [K01406; EC 3.4.24.40]
  AZL_014670: hypothetical protein [K01406; EC 3.4.24.40]
  AZL_f00090: hypothetical protein [K01406; EC 3.4.24.40]
  amiC (AZL_005320): N-acetylmuramoyl-L-alanine amidase [K01448; EC 3.5.1.28]
  amiC (AZL_a03600): N-acetylmuramoyl-L-alanine amidase [K01448; EC 3.5.1.28]
  AZL_010810: hypothetical protein [K04771; EC 3.4.21.107]
  AZL_013010: hypothetical protein [K04771; EC 3.4.21.107]
  AZL_013610: hypothetical protein [K04771; EC 3.4.21.107]
  AZL_e02840: trypsin-like serine protease [K04771; EC 3.4.21.107]
  AZL_e00110: hydrophobic/amphiphilic exporter-1 [K18138]

Name of this pathway: Cationic antimicrobial peptide (CAMP) resistance - Azospirillum sp. B510
KEGG pathway azl01503
Class: Human Diseases > Drug resistance: antimicrobial
